One subsystem of SRR9206066.asm1 (Gibbons-Lab/2021_microbiome_course_data), a genome-scale metabolic model of an organism or community that the file does not name: 8 reactions and 4 genes.
The model file names no subsystems; reactions are grouped by the subsystem or pathway that their identifiers have in BiGG, VMH, KEGG or MetaCyc, so a group may be only a fragment of its pathway.

reaction | equation | compartment | EC | gene rule | PMID
HMEDS | 2-C-methyl-D-erythritol 2,4-cyclodiphosphate + 2 Reduced ferredoxin => 2 Oxidized ferredoxin + H2O + Hmbpp c | cytosol | - | k141_43_31 | -
HMEDR | 2 H+ + Hmbpp c + Nicotinamide adenine dinucleotide - reduced => H2O + Isopentenyl diphosphate + Nicotinamide adenine dinucleotide | cytosol | - | k141_34_164 | -
DCPDPS | Farnesyl diphosphate + 7 Isopentenyl diphosphate => (E,E,E,E,E,E,E,Z,Z) Decaprenyl diphosphate + 7 Diphosphate | cytosol | - | - | -
UDPDPS2 | (E,E,E,E,E,E,E,Z,Z) Decaprenyl diphosphate + Isopentenyl diphosphate + H+ => Diphosphate + Undecaprenyl diphosphate | cytosol | - | k141_51_317 | -
Decaprenyl synthase | Farnesyl diphosphate + 7 Isopentenyl diphosphate => All trans Decaprenyl diphosphate + 7 Diphosphate | cytosol | 2.5.1.91 | k141_51_317 or k141_7_17 | -
Undecaprenyl-diphosphate synthase | All trans Decaprenyl diphosphate + Isopentenyl diphosphate + H+ => Diphosphate + Undecaprenyl diphosphate | cytosol | - | k141_51_317 | -
IPDPUDCT | Geranylgeranyl diphosphate + 7 Isopentenyl diphosphate + H+ => 7 Diphosphate + Undecaprenyl diphosphate | cytosol | - | k141_51_317 | -
2C-methyl-D-erythritol 2,4 cyclodiphosphate dehydratase | 2-C-methyl-D-erythritol 2,4-cyclodiphosphate + H+ => 1-hydroxy-2-methyl-2-(E)-butenyl 4-diphosphate + H2O | cytosol | - | k141_43_31 | -

Genes: k141_51_317, k141_7_17, k141_34_164, k141_43_31

Subsystem: Polyprenyl Metabolism